pyruvate fermentation to hexanol (engineered) in an organism or community that the file does not name
Subsystem of filtered-Reactions.tbl (DriesClose/Validation-PaRMMoSaHN), a genome-scale metabolic model of an organism or community that the file does not name. It holds 21 reactions and 3 genes.

reaction | equation | compartment | EC | gene rule | PMID
Acetyl-CoA:acetyl-CoA C-acetyltransferase | 2 Acetyl-CoA <=> CoA + Acetoacetyl-CoA | cytosol | 2.3.1.16, 2.3.1.9 | HFBJIN_02335 or HFBJIN_18645 | -
(S)-3-Hydroxybutanoyl-CoA:NAD+ oxidoreductase | NAD + (S)-3-Hydroxybutyryl-CoA <=> H+ + NADH + Acetoacetyl-CoA | cytosol | 1.1.1.35 | HFBJIN_01740 | -
butanoyl-CoA:acetyl-CoA C-butanoyltransferase | Acetyl-CoA + Butyryl-CoA <=> CoA + 3-Oxohexanoyl-CoA | cytosol | 2.3.1.9, 2.3.1.16 | HFBJIN_02335 or HFBJIN_18645 | -
(S)-Hydroxyhexanoyl-CoA:NAD+ oxidoreductase | NAD + (S)-Hydroxyhexanoyl-CoA <=> H+ + NADH + 3-Oxohexanoyl-CoA | cytosol | 1.1.1.35 | HFBJIN_01740 | -
(S)-3-Hydroxyhexadecanoyl-CoA:NAD+ oxidoreductase | NAD + (S)-3-Hydroxyhexadecanoyl-CoA <=> H+ + NADH + 3-Oxopalmitoyl-CoA | cytosol | 1.1.1.35 | HFBJIN_01740 | -
(S)-3-Hydroxydodecanoyl-CoA:NAD+ oxidoreductase | NAD + (S)-3-Hydroxydodecanoyl-CoA <=> H+ + NADH + 3-Oxododecanoyl-CoA | cytosol | 1.1.1.35 | HFBJIN_01740 | -
(S)-Hydroxydecanoyl-CoA:NAD+ oxidoreductase | NAD + (S)-Hydroxydecanoyl-CoA <=> H+ + NADH + 3-Oxodecanoyl-CoA | cytosol | 1.1.1.35 | HFBJIN_01740 | -
(S)-Hydroxyoctanoyl-CoA:NAD+ oxidoreductase | NAD + (S)-Hydroxyoctanoyl-CoA <=> H+ + NADH + 3-Oxooctanoyl-CoA | cytosol | 1.1.1.35 | HFBJIN_01740 | -
3alpha,7alpha,24-trihydroxy-5beta-cholestanoyl-CoA:NAD+ oxidoreductase | NAD + 3alpha,7alpha,24-Trihydroxy-5beta-cholestanoyl-CoA <=> H+ + NADH + 3alpha,7alpha-Dihydroxy-5beta-24-oxocholestanoyl-CoA | cytosol | 1.1.1.35 | HFBJIN_01740 | -
3alpha,7alpha,12alpha,24-tetrahydroxy-5beta-cholestanoyl-CoA:NAD+ oxidoreductase | NAD + 3alpha,7alpha,12alpha,24-Tetrahydroxy-5beta-cholestanoyl-CoA <=> H+ + NADH + 3alpha,7alpha,12alpha-Trihydroxy-5beta-24-oxocholestanoyl-CoA | cytosol | 1.1.1.35 | HFBJIN_01740 | -
3alpha,7alpha,12alpha,24-tetrahydroxy-5beta-cholestanoyl-CoA:NAD+ oxidoreductase | NAD + (24R,25R)-3alpha,7alpha,12alpha,24-Tetrahydroxy-5beta-cholestan-26- oyl-CoA <=> H+ + NADH + 3alpha,7alpha,12alpha-Trihydroxy-5beta-24-oxocholestanoyl-CoA | cytosol | 1.1.1.35 | HFBJIN_01740 | -
(3S)-3-Hydroxyacyl-CoA:NAD+ oxidoreductase | NAD + (Hydroxymethylphenyl)succinyl-CoA <=> H+ + NADH + Benzoylsuccinyl-CoA | cytosol | 1.1.1.35 | HFBJIN_01740 | -
(S)-3-hydroxyacyl-CoA:NAD+ oxidoreductase | H+ + NADH + 3-Oxoadipyl-CoA => NAD + (3S)-3-Hydroxyadipyl-CoA | cytosol | 1.1.1.35 | HFBJIN_01740 | -
(3S)-3-Hydroxyacyl-CoA:NAD+ oxidoreductase | NAD + (S)-3-Hydroxyacyl-CoA <=> H+ + NADH + 3-Oxoacyl-CoA | cytosol | 1.1.1.35 | HFBJIN_01740 | -
(S)-3-Hydroxytetradecanoyl-CoA:NAD+ oxidoreductase | H+ + NADH + 3-Oxotetradecanoyl-CoA => NAD + (S)-3-Hydroxytetradecanoyl-CoA | cytosol | 1.1.1.35 | HFBJIN_01740 | -
rxn07680 | NAD + 3-Hydroxy-OPC8-CoA <=> H+ + NADH + 3-Oxo-OPC8-CoA | cytosol | 1.1.1.35 | HFBJIN_01740 | -
rxn07684 | NAD + 3-Hydroxy-OPC6-CoA <=> H+ + NADH + 3-Oxo-OPC6-CoA | cytosol | 1.1.1.35 | HFBJIN_01740 | -
rxn07688 | NAD + 3-Hydroxy-OPC4-CoA <=> H+ + NADH + 3-Oxo-OPC4-CoA | cytosol | 1.1.1.35 | HFBJIN_01740 | -
3-hydroxy-5-methylhex-4-enoyl-CoA:NAD+ oxidoreductase | NAD + 3-Hydroxy-5-methylhex-4-enoyl-CoA <=> H+ + NADH + 5-Methyl-3-oxo-4-hexenoyl-CoA | cytosol | 1.1.1.35 | HFBJIN_01740 | -
3-hydroxyacyl-CoA dehydrogenase (3-oxooctadecanoyl-CoA) | NAD + (S)-3-Hydroxyoctadecanoyl-CoA => H+ + NADH + 3-Oxostearoyl-CoA | cytosol | 1.1.1.35 | HFBJIN_01740 | -
3-Hydroxy-2-methylpropanoate:NAD+ oxidoreductase | NAD + (2R)-3-hydroxy-2-methylpropanoate <=> H+ + NADH + (2S)-2-methyl-3-oxopropanoate | cytosol | 1.1.1.35 | HFBJIN_01740 | -

Genes: HFBJIN_02335, HFBJIN_18645, HFBJIN_01740